Path2Models BMID000000140874: Glycolysis / Gluconeogenesis
Organism: Streptococcus pyogenes serotype M49 (strain NZ131)
42 reactions and 47 genes.
The model assigns no subsystems; reactions are grouped by the KEGG pathway of their KEGG reaction, so a group may be only a fragment of its pathway. Arrows are two-way because the pipeline did not curate directions.

reaction | equation | compartment | EC | gene rule | PMID
MNXR2184_i: D-fructose-1,6-bisphosphate D-glyceraldehyde-3-phosphate-lyase (glycerone-phosphate-forming) | D-fructofuranose 1,6-bisphosphate(4-) ⇌ D-glyceraldehyde 3-phosphate + glycerone phosphate | intracellular | 4.1.2.13 | Spy49_1559c or MetaCyc_GC4Q_1714_MONOMER | -
MNXR2549_i: D-glyceraldehyde-3-phosphate:NAD+ oxidoreductase (phosphorylating) | H(+) + NADH(2-) + 3-phosphonato-D-glyceroyl phosphate(4-) ⇌ D-glyceraldehyde 3-phosphate + NAD(+) + phosphate | intracellular | 1.2.1.12, 1.2.1.13, 1.2.1.59 | Spy49_0234 or MetaCyc_GC4Q_441_MONOMER or MetaCyc_GC4Q_442_MONOMER | -
MNXR5115_i: D-glyceraldehyde-3-phosphate aldose-ketose-isomerase | glycerone phosphate ⇌ D-glyceraldehyde 3-phosphate | intracellular | 5.3.1.1 | Spy49_0516 or MetaCyc_GC4Q_718_MONOMER | -
MNXR6972_i: D-glyceraldehyde 3-phosphate:NADP+ oxidoreductase | H2O + NADP(+) + D-glyceraldehyde 3-phosphate ⇌ 2 H(+) + 3-phospho-D-glycerate + NADPH | intracellular | 1.2.1.9 | Spy49_1093c or MetaCyc_GC4Q_1268_MONOMER | -
MNXR4195_i: 2-Phospho-D-glycerate 2,3-phosphomutase | 3-phospho-D-glycerate ⇌ 2-phospho-D-glycerate | intracellular | 5.4.2.1, 5.4.2.4 | Spy49_0505c or Spy49_1143c or Spy49_1379c or MetaCyc_GC4Q_707_MONOMER or MetaCyc_GC4Q_1313_MONOMER | -
MNXR1898_i: 2-phospho-D-glycerate hydro-lyase (phosphoenolpyruvate-forming) | H2O + phosphoenolpyruvate ⇌ 2-phospho-D-glycerate | intracellular | 4.2.1.11 | Spy49_0563 or MetaCyc_GC4Q_764_MONOMER | -
MNXR4189_i: ATP:3-phospho-D-glycerate 1-phosphotransferase | 3-phosphonato-D-glyceroyl phosphate(4-) + ADP ⇌ 3-phospho-D-glycerate + ATP | intracellular | 2.7.2.3 | Spy49_1553c or MetaCyc_GC4Q_1708_MONOMER | -
MNXR8399_i: D-glyceraldehyde-3-phosphate:ferredoxin oxidoreductase | 2 H(+) + 3-phospho-D-glycerate + 2 reduced ferredoxin ⇌ 2 oxidized ferredoxin + H2O + D-glyceraldehyde 3-phosphate | intracellular | 1.2.7.5, 1.2.7.6 | Spy49_1093c | -
MNXR2550_i: D-glyceraldehyde-3-phosphate:NADP+ oxidoreductase (phosphorylating) | H(+) + 3-phosphonato-D-glyceroyl phosphate(4-) + NADPH ⇌ NADP(+) + D-glyceraldehyde 3-phosphate + phosphate | intracellular | 1.2.1.13, 1.2.1.59 | Spy49_0234 | -
MNXR649_i: Ethanol:NADP+ oxidoreductase | H(+) + NADPH + acetaldehyde ⇌ ethanol + NADP(+) | intracellular | 1.1.1.1, 1.1.1.184, 1.1.1.191, 1.1.1.2, 1.1.1.21, 1.1.1.215, 1.1.1.263, 1.1.1.265, 1.1.1.283, 1.1.1.71, 1.1.1.72, 1.1.1.79, 1.1.1.91 | Spy49_0038 or Spy49_0039 or Spy49_0865c | -
MNXR648_i: ethanol:NAD+ oxidoreductase | H(+) + NADH(2-) + acetaldehyde ⇌ ethanol + NAD(+) | intracellular | 1.1.1.1, 1.1.1.6, 1.1.1.71, 1.1.1.78 | Spy49_0038 or Spy49_0039 or Spy49_0865c or MetaCyc_GC4Q_251_MONOMER or MetaCyc_GC4Q_252_MONOMER | -
MNXR59803_i: ethanol:cytochrome c oxidoreductase | 2 H(+) + 2 ferrocytochrome c + acetaldehyde ⇌ 2 ferricytochrome c + ethanol | intracellular | 1.1.2.8 | Spy49_0038 or Spy49_0039 or Spy49_0865c | -
MNXR61040_i: ethanol:cytochrome c oxidoreductase | 2 H(+) + 2 a reduced cytochrome cL + acetaldehyde ⇌ ethanol + 2 Cytochrome cL | intracellular | 1.1.2.7 | Spy49_0038 or Spy49_0039 or Spy49_0865c | -
MNXR3215_i: (S)-Lactate:NAD+ oxidoreductase | H(+) + NADH(2-) + pyruvate ⇌ (S)-lactate + NAD(+) | intracellular | 1.1.1.27 | Spy49_0904c or MetaCyc_GC4Q_1091_MONOMER | -
MNXR60456_i: enzyme N6-(dihydrolipoyl)lysine:NAD+ oxidoreductase | H(+) + NADH(2-) + Enzyme N6-(lipoyl)lysine ⇌ dihydrolipoylprotein + NAD(+) | intracellular | 1.8.1.4 | Spy49_0810 or Spy49_0807 or Spy49_0808 or Spy49_0809 | -
MNXR15075_i: acetyl-CoA:enzyme N6-(dihydrolipoyl)lysine S-acetyltransferase | dihydrolipoylprotein + acetyl-CoA(4-) ⇌ CoA + [Dihydrolipoyllysine-residue acetyltransferase] S-acetyldihydrolipoyllysine | intracellular | 2.3.1.12 | Spy49_0809 or Spy49_0807 or Spy49_0808 or Spy49_0810 | -
MNXR59470_i: R03270 | H(+) + [Dihydrolipoyllysine-residue acetyltransferase] S-acetyldihydrolipoyllysine + Thiamine diphosphate ⇌ 2-Hydroxyethyl-ThPP + Enzyme N6-(lipoyl)lysine | intracellular | 1.2.4.1 | Spy49_0807 or Spy49_0808 or Spy49_0809 or Spy49_0810 | -
MNXR59103_i: pyruvate:thiamin diphosphate acetaldehydetransferase (decarboxylating) | H(+) + H(+) + pyruvate + Thiamine diphosphate ⇌ CO(2) + 2-Hydroxyethyl-ThPP | intracellular | 1.2.4.1, 2.2.1.6, 4.1.1.1 | Spy49_0807 or Spy49_0808 or Spy49_0809 or Spy49_0810 | -
MNXR56605_i: pyruvate:ferredoxin 2-oxidoreductase (CoA-acetylating) | H(+) + CO(2) + reduced ferredoxin + acetyl-CoA(4-) ⇌ CoA + oxidized ferredoxin + pyruvate | intracellular | 1.2.7.-, 1.2.7.1 | Spy49_0807 or Spy49_0808 or Spy49_0809 or Spy49_0810 or Spy49_1442 or Spy49_1697c | -
MNXR4545_i: ATP:pyruvate 2-O-phosphotransferase | pyruvate + ATP ⇌ H(+) + ADP + phosphoenolpyruvate | intracellular | 2.7.1.40 | Spy49_1017c or Spy49_0828 or MetaCyc_GC4Q_1198_MONOMER | -
MNXR4383_i: ATP:oxaloacetate carboxy-lyase (transphosphorylating;phosphoenolpyruvate-forming) | CO(2) + ADP + phosphoenolpyruvate ⇌ ATP + oxaloacetate | intracellular | 4.1.1.49 | Spy49_0513 | -
MNXR55831_i: GTP:oxaloacetate carboxy-lyase (adding GTP;phosphoenolpyruvate-forming) | H(+) + oxaloacetate + GTP ⇌ CO(2) + GDP(2-) + phosphoenolpyruvate | intracellular | 4.1.1.32 | Spy49_0513 | -
MNXR57656_i: ITP:oxaloacetate carboxy-lyase (adding ITP; phosphoenolpyruvate-forming) | H(+) + CO(2) + phosphoenolpyruvate + IDP ⇌ ITP(3-) + oxaloacetate | intracellular | 4.1.1.32, 4.1.1.49 | Spy49_0513 | -
MNXR39694_i: ATP:D-fructose-6-phosphate 1-phosphotransferase | H(+) + D-fructofuranose 1,6-bisphosphate(4-) + ADP ⇌ ATP + beta-D-fructofuranose 6-phosphate(2-) | intracellular | 2.7.1.11 | Spy49_1018c or MetaCyc_GC4Q_1199_MONOMER | -
MNXR35757_i: alpha-D-Glucose 6-phosphate ketol-isomerase | beta-D-fructofuranose 6-phosphate(2-) ⇌ alpha-D-glucose 6-phosphate(2-) | intracellular | 5.3.1.9 | Spy49_0188 or MetaCyc_GC4Q_400_MONOMER | -
MNXR15133_i: Protein-N(pai)-phosphohistidine:sugar N(pai)-phosphotransferase | 2 H(+) + alpha-D-glucose 6-phosphate(2-) + Protein histidine ⇌ D-glucopyranose + Protein N(pi)-phospho-L-histidine | intracellular | 2.7.1.69 | Spy49_1636c | -
MNXR15929_i: Protein-N(pai)-phosphohistidine:sugar N(pai)-phosphotransferase | 2 H(+) + arbutin 6-phosphate + Protein histidine ⇌ hydroquinone O-beta-D-glucopyranoside + Protein N(pi)-phospho-L-histidine | intracellular | 2.7.1.69 | Spy49_1636c | -
MNXR59641_i: Protein-N(pai)-phosphohistidine:sugar N(pai)-phosphotransferase | 2 H(+) + salicin-6-phosphate + Protein histidine ⇌ salicin + Protein N(pi)-phospho-L-histidine | intracellular | 2.7.1.69 | Spy49_1636c | -
MNXR34277_i: alpha-D-Glucose 1-phosphate 1,6-phosphomutase | alpha-D-glucose 6-phosphate(2-) ⇌ alpha-D-glucose 1-phosphate(2-) | intracellular | 5.4.2.10, 5.4.2.2, 5.4.2.5, 5.4.2.6, 5.4.2.8 | Spy49_0970 or MetaCyc_GC4Q_1329_MONOMER or MetaCyc_GC4Q_1151_MONOMER | -
MNXR6501_i: alpha-D-Glucose 6-phosphate ketol-isomerase | alpha-D-glucose 6-phosphate(2-) ⇌ beta-D-glucose 6-phosphate(2-) | intracellular | 5.1.3.15, 5.3.1.9 | Spy49_0188 | -
MNXR31472_i: D-glucose-6-phosphate aldose-ketose-isomerase | beta-D-fructofuranose 6-phosphate(2-) ⇌ beta-D-glucose 6-phosphate(2-) | intracellular | 5.3.1.9 | Spy49_0188 or MetaCyc_GC4Q_400_MONOMER | -
MNXR5673_i: ATP:beta-D-glucose 6-phosphotransferase | H(+) + beta-D-glucose 6-phosphate(2-) + ADP ⇌ beta-D-glucose + ATP | intracellular | 2.7.1.1, 2.7.1.2 | Spy49_1181c or MetaCyc_GC4Q_1351_MONOMER | -
MNXR14975_i: Polyphosphate:D-glucose 6-phosphotransferase | beta-D-glucose + an oligophosphate ⇌ an oligophosphate + beta-D-glucose 6-phosphate(2-) | intracellular | 2.7.1.63 | Spy49_1181c | -
MNXR14977_i: Polyphosphate:D-glucose 6-phosphotransferase | an oligophosphate + alpha-D-glucose ⇌ an oligophosphate + alpha-D-glucose 6-phosphate(2-) | intracellular | 2.7.1.63 | Spy49_1181c | -
MNXR14890_i: ATP:alpha-D-glucose 6-phosphotransferase | H(+) + alpha-D-glucose 6-phosphate(2-) + ADP ⇌ ATP + alpha-D-glucose | intracellular | 2.7.1.1, 2.7.1.2 | Spy49_1181c | -
MNXR14892_i: alpha-D-Glucose 6-phosphate phosphohydrolase | H2O + alpha-D-glucose 6-phosphate(2-) ⇌ phosphate + alpha-D-glucose | intracellular | 3.1.3.9 | Spy49_1181c | -
MNXR18584_i: ADP:D-glucose 6-phosphotransferase | H(+) + AMP + alpha-D-glucose 6-phosphate(2-) ⇌ ADP + alpha-D-glucose | intracellular | 2.7.1.147 | Spy49_1181c | -
MNXR15930_i: Arbutin 6-phosphate glucohydrolase | H2O + arbutin 6-phosphate ⇌ hydroquinone + beta-D-glucose 6-phosphate(2-) | intracellular | 3.2.1.86 | Spy49_0487 or Spy49_1049c | -
MNXR54928_i: Salicin 6-phosphate glucohydrolase | H2O + salicin-6-phosphate ⇌ salicyl alcohol + beta-D-glucose 6-phosphate(2-) | intracellular | 3.2.1.86 | Spy49_0487 or Spy49_1049c | -
MNXR18585_i: ADP:D-glucose 6-phosphotransferase | H(+) + AMP + beta-D-glucose 6-phosphate(2-) ⇌ beta-D-glucose + ADP | intracellular | 2.7.1.147 | Spy49_1181c | -
MNXR39683_i: D-Fructose-1,6-bisphosphate 1-phosphohydrolase | H2O + D-fructofuranose 1,6-bisphosphate(4-) ⇌ beta-D-fructofuranose 6-phosphate(2-) + phosphate | intracellular | 3.1.3.11 | Spy49_1018c | -
MNXR39702_i: ADP:D-fructose-6-phosphate 1-phosphotransferase | H(+) + AMP + D-fructofuranose 1,6-bisphosphate(4-) ⇌ ADP + beta-D-fructofuranose 6-phosphate(2-) | intracellular | 2.7.1.146 | Spy49_1018c | -